One subsystem of ecModel_batch (SysBioChalmers/EnzymeConstrained_humanModels), a genome-scale metabolic model of Homo sapiens: 19 reactions and 21 genes.
The model file names no subsystems; reactions are grouped by the subsystem or pathway that their identifiers have in BiGG, VMH, KEGG or MetaCyc, so a group may be only a fragment of its pathway.

1. HMR_9717
   globin + heme => hemoglobin  (cytosol)
   Genes: BLVRB or BLVRA

2. (arm)
   FADH2 + hemoglobin + 3 O2 => pmet_HMR_4763  (cytosol)
   Genes: HMOX1 or HMOX2

3. (arm)
   2-amino-3-oxoadipate => pmet_HMR_4657  (mitochondria)
   Genes: ALAS1 or ALAS2 or CPNE7

4. (No1)
   2 5-aminolevulinate [cytosol] + 7.83237e-05 prot_P13716 [extracellular] => 2 H2O [cytosol] + porphobilinogen [cytosol]
   Genes: ALAD

5. (No1)
   H2O [cytosol] + 4 porphobilinogen [cytosol] + 0.00444444 prot_P08397 [extracellular] => hydroxymethylbilane [cytosol] + 4 NH3 [cytosol]
   Genes: HMBS

6. (reversible)
   hydroxymethylbilane => H2O + uroporphyrinogen I  (cytosol)

7. HMR 4771
   H2O + uroporphyrinogen I => hydroxymethylbilane  (cytosol)
   Genes: BLVRB or BLVRA

8. (No1)
   hydroxymethylbilane [cytosol] + 3.1211e-07 prot_P10746 [extracellular] => H2O [cytosol] + uroporphyrinogen III [cytosol]
   Genes: UROS

9. (No1)
   uroporphyrinogen III [cytosol] + 0.000876271 prot_P06132 [extracellular] => 4 CO2 [cytosol] + coproporphyrinogen III [cytosol]
   Genes: UROD

10. (No1)
   coproporphyrinogen III [cytosol] + O2 [cytosol] + 0.0163399 prot_P36551 [extracellular] => 2 CO2 [cytosol] + 2 H2O [cytosol] + protoporphyrinogen IX [cytosol]
   Genes: CPOX

11. (No1)
   3 O2 [cytosol] + protoporphyrinogen IX [cytosol] + 0.00555556 prot_P50336 [extracellular] => 3 H2O2 [cytosol] + protoporphyrin [cytosol]
   Genes: PPOX

12. (No1)
   uroporphyrinogen I [cytosol] + 0.000876271 prot_P06132 [extracellular] => 4 CO2 [cytosol] + coproporphyrinogen I [cytosol]
   Genes: UROD

13. (No1)
   3 O2 [mitochondria] + protoporphyrinogen IX [mitochondria] + 0.00555556 prot_P50336 [extracellular] => 3 H2O2 [mitochondria] + protoporphyrin [mitochondria]
   Genes: PPOX

14. (No1)
   Fe2+ [mitochondria] + protoporphyrin [mitochondria] + 0.00277778 prot_P22830 [extracellular] => 2 H+ [cytosol] + heme [mitochondria]
   Genes: FECH

15. (No1)
   apocytochrome-C [mitochondria] + heme [mitochondria] + 1.52625e-07 prot_P53701 [extracellular] => cytochrome-C [mitochondria]
   Genes: HCCS

16. (arm)
   biliverdin + H+ + NADH => pmet_HMR_4764  (cytosol)
   Genes: BLVRB or BLVRA

17. (No1)
   ascorbate + 2 Fe3+ + 3.99106e-07 prot_Q53TN4 => dehydroascorbic acid + 2 Fe2+ + 2 H+  (extracellular)
   Genes: CYBRD1

18. (arm)
   4 Fe2+ + 4 H+ + O2 => pmet_HMR_3991  (extracellular)
   Genes: CP or HPS3 or FXN or FTH1 or FTMT

19. (arm)
   biliverdin + H+ + NADPH => pmet_HMR_8634  (cytosol)
   Genes: BLVRB or BLVRA

Genes: BLVRB, BLVRA, CP, HPS3, FXN, FTH1, FTMT, ALAS1, ALAS2, CPNE7, ALAD, HMBS, UROS, UROD, CPOX, PPOX, FECH, HCCS, HMOX1, HMOX2, CYBRD1

Subsystem: Porphyrin metabolism